Nucleotide sugar metabolism in Escherichia coli 8 0566
Subsystem of AGORA2 Escherichia coli 8 0566, a genome-scale metabolic model of Escherichia coli 8 0566, version 2.01. It holds 6 reactions and 10 genes.

reaction | equation | compartment | EC | gene rule | PMID
GTP:alpha-D-glucose-1-phosphate guanylyltransferase | D-Glucose 1-phosphate + GTP + H+ → GDP-glucose + Diphosphate | cytosol | - | WP_000011603.1 or BE82_RS16995 | -
CDP-3,6-dideoxy-D-glucose 2-epimerase | CDP-3,6-dideoxy-D-glucose ⇌ CDP-3,6-dideoxy-D-mannose | cytosol | - | BE82_RS02965 | -
ADP:glucose-1-phosphate adenylyltransferase | ADP + D-Glucose 1-phosphate + H+ ⇌ ADP alpha-D-glucoside(2-) + phosphate | cytosol | - | WP_001090386.1 | -
Glucose-1-Phosphate Thymidylyltransferase | dTTP + D-Glucose 1-phosphate + H+ → dTDP-glucose(2-) + Diphosphate | cytosol | 2.7.7.24 | BE82_RS02950 or BE82_RS19655 | -
DTDPglucose 4, 6-Dehydratase | dTDP-glucose(2-) → dTDP-4-dehydro-6-deoxy-alpha-D-glucose(2-) + H2O | cytosol | 4.2.1.46 | WP_001226601.1 or BE82_RS02955 | -
ATP:D-ribose-5-phosphate 1-phosphotransferase | ATP + alpha-D-Ribose 5-phosphate ⇌ ADP + H+ + D-Ribose 1,5-bisphosphate | cytosol | - | BE82_RS15520 or WP_000068077.1 | -

Genes: WP_000011603.1, BE82_RS16995, BE82_RS02965, WP_001090386.1, BE82_RS02950, BE82_RS19655, BE82_RS15520, WP_000068077.1, WP_001226601.1, BE82_RS02955